Exchange and demand reactions in an organism or community that the file does not name
Subsystem of 1496.5991.PATRIC.KEGGprot.bhi (csbl/cdifficile_diet_interactions), a genome-scale metabolic model of an organism or community that the file does not name. It holds 47 reactions.

Boundary reactions, extracellular, both ways: L-Lysine; Phosphate; L-Tyrosine; L-Proline; Cl-; Pyridoxol; Trithionate; Nitrate; Cytosine; L-Methionine; Fe2+; Na+; L-Histidine; Ca2+; Sucrose; Mg; L-Valine; Nitrite; HYXN; L-Tryptophan; Riboflavin; Nicotinamide; Mn2+; PAN; L-Leucine; L-Phenylalanine; Folate; L-Arginine; L-Glutamate; BIOT; Co2+; L-Isoleucine; K+; H+; Menaquinol 8; D-mannose-6-phosphate; H2O; L-Alanine; L-Asparagine; L-Aspartate; L-Cysteine; L-Glutamine; Glycine; L-Serine; L-Threonine; D-Glucose.

Boundary reactions, cytosol, leaves the system: Biomass.